A KEGG organism pathway
Organism: Rickettsia prowazekii Rp22 (Prokaryotes > Bacteria > Alphaproteobacteria > Rickettsia)
Genes are placed on KEGG's reference pathway by orthology. The organism may not use every step.

[Reaction sequence 1 (genes listed for only part of it)]
Step 1: Tetrahydrofolate <=> 5,10-Methylenetetrahydrofolate. 5,10-Methylenetetrahydrofolate + Glycine + H2O <=> Tetrahydrofolate + L-Serine (R00945, EC 2.1.2.1). Catalysed by glycine hydroxymethyltransferase: glyA (rpr22_CDS723).
Step 2: 5,10-Methylenetetrahydrofolate <=> 5,10-Methenyltetrahydrofolate. 5,10-Methylenetetrahydrofolate + NADP+ <=> 5,10-Methenyltetrahydrofolate + NADPH (R01220, EC 1.5.1.5). Catalysed by methylenetetrahydrofolate dehydrogenase (NADP+) / methenyltetrahydrofolate cyclohydrolase: folD (rpr22_CDS499).
Step 3: 5,10-Methenyltetrahydrofolate <=> 10-Formyltetrahydrofolate. 5,10-Methenyltetrahydrofolate + H2O <=> 10-Formyltetrahydrofolate + H+ (R01655, EC 3.5.4.9). Catalysed by methylenetetrahydrofolate dehydrogenase (NADP+) / methenyltetrahydrofolate cyclohydrolase: folD.
Step 4: 10-Formyltetrahydrofolate <=> Tetrahydrofolate. Reaction R00943. No gene is listed for this step.

[Further reactions]
- 5,10-Methylenetetrahydrofolate <=> Tetrahydrofolate. 5,10-Methylenetetrahydrofolate + dUMP + NADPH + H+ <=> Tetrahydrofolate + dTMP + NADP+ (R06613, EC 2.1.1.148). Catalysed by thymidylate synthase (FAD): thyX (rpr22_CDS295).
- Folinic acid => 5,10-Methenyltetrahydrofolate. ATP + Folinic acid + H+ <=> ADP + Orthophosphate + 5,10-Methenyltetrahydrofolate (R02301, EC 6.3.3.2). Catalysed by 5-formyltetrahydrofolate cyclo-ligase: rpr22_CDS451.
- 10-Formyltetrahydrofolate => Tetrahydrofolate. L-Methionyl-tRNA + 10-Formyltetrahydrofolate <=> Tetrahydrofolate + N-Formylmethionyl-tRNA (R03940, EC 2.1.2.9). Catalysed by methionyl-tRNA formyltransferase: fmt (rpr22_CDS206).

This pathway is One carbon pool by folate - Rickettsia prowazekii Rp22.
KEGG pathway rpq00670
Class: Metabolism > Metabolism of cofactors and vitamins
